A KEGG organism pathway
Organism: Mycobacterium tuberculosis F11 (Prokaryotes > Bacteria > Actinomycetota > Mycobacterium)
Derived from the reference map by orthology, which does not show that the pathway is active here.

[Reactions]
Long-chain acyl-CoA + Primary alcohol => Wax ester. Long-chain acyl-CoA + Long-chain alcohol <=> CoA + Wax ester (R13459, EC 2.3.1.75). Catalysed by wax synthase / diacylglycerol O-acyltransferase: TBFG_10223, TBFG_10914, TBFG_11454, TBFG_11786, TBFG_12307, TBFG_12505, TBFG_13104, TBFG_13105, TBFG_13151, TBFG_13263, TBFG_13407, TBFG_13515, TBFG_13766, TBFG_13772.
Long-chain acyl-CoA => Long-chain alcohol. Long-chain acyl-CoA + 2 NADPH + 2 H+ <=> Long-chain alcohol + 2 NADP+ + CoA (R10104, EC 1.2.1.84). Catalysed by alcohol-forming fatty acyl-CoA reductase: TBFG_13425.

Name of this pathway: Cutin, suberine and wax biosynthesis - Mycobacterium tuberculosis F11
KEGG pathway mtf00073
Class: Metabolism > Lipid metabolism
